Pathway: Novobiocin biosynthesis - Brucella abortus A13334
KEGG pathway baa00401
Organism: Brucella abortus A13334 (Prokaryotes > Bacteria > Alphaproteobacteria > Brucella)
Projected from a reference pathway through KEGG orthologs, so not all of it need apply to this organism.
Class: Metabolism > Biosynthesis of other secondary metabolites

## Reactions
L-Tyrosine <=> 3-(4-Hydroxyphenyl)pyruvate. L-Tyrosine + 2-Oxoglutarate <=> 3-(4-Hydroxyphenyl)pyruvate + L-Glutamate (R00734, EC 2.6.1.1, 2.6.1.9). Catalysed by aspartate aminotransferase: BAA13334_I01584; histidinol-phosphate aminotransferase: BAA13334_I00808, BAA13334_I02936.
Prephenate => 3-(4-Hydroxyphenyl)pyruvate. Prephenate + NAD+ <=> 3-(4-Hydroxyphenyl)pyruvate + CO2 + NADH + H+ (R01728, EC 1.3.1.12). Catalysed by cyclohexadieny/prephenate dehydrogenase: BAA13334_I00806.
